One subsystem of Path2Models BMID000000140506, a genome-scale metabolic model of Nakamurella multipartita (strain ATCC 700099 / DSM 44233 / JCM 9543 / Y-104): 1 reaction and 2 genes.
The model assigns no subsystems; reactions are grouped by the KEGG pathway of their KEGG reaction, so a group may be only a fragment of its pathway. Arrows are two-way because the pipeline did not curate directions.

- 2 H2O + 1,3,7-trimethyluric acid + dioxygen ⇌ CO(2) + hydrogen peroxide + 3,6,8-Trimethylallantoin in the intracellular. R07981 (EC 1.7.3.3), encoded by Namu_0238 or Namu_0250. KEGG R07981.

Subsystem: Caffeine metabolism